sucrose degradation IV (sucrose phosphorylase) in an organism or community that the file does not name
Subsystem of MGYG000313261.gff (ParkinsonLab/ChickenGIT_modeling), a genome-scale metabolic model of an organism or community that the file does not name. It holds 5 reactions and 1 gene.

- Glucose-1-phosphate <=> D-glucose-6-phosphate in the cytosol. alpha-D-Glucose 1-phosphate 1,6-phosphomutase (EC 5.4.2.2, 2.7.5.1), encoded by MGYG000313261_21_17021_18349.
- Ribose 1-phosphate <=> ribose-5-phosphate in the cytosol. D-Ribose 1,5-phosphomutase (EC 5.4.2.2, 2.7.5.1), encoded by MGYG000313261_21_17021_18349.
- alpha-D-Hexose 1-phosphate <=> alpha-D-Hexose 6-phosphate in the cytosol. alpha-D-Hexose 1-phosphate 1,6-phosphomutase (EC 5.4.2.2, 2.7.5.1), encoded by MGYG000313261_21_17021_18349.
- Glucose-1-phosphate <=> beta-D-Glucose 6-phosphate in the cytosol. alpha-D-glucose 1,6-phosphomutase (EC 5.4.2.2, 2.7.5.1), encoded by MGYG000313261_21_17021_18349.
- Ribose 1-phosphate <=> alpha-D-Ribose 5-phosphate in the cytosol. D-Ribose 1,5-phosphomutase (EC 5.4.2.2, 2.7.5.1), encoded by MGYG000313261_21_17021_18349.